Metabolic pathways - Acetivibrio thermocellus ATCC 27405 (part 2 of 5)
KEGG pathway cth01100
Organism: Acetivibrio thermocellus ATCC 27405 (Prokaryotes > Bacteria > Clostridia > Acetivibrio)
Projected from a reference pathway through KEGG orthologs, so not all of it need apply to this organism.

Adenine ribonucleotide biosynthesis, IMP => ADP,ATP (module M00049, complete in this genome)
(1) IMP <=> N6-(1,2-Dicarboxyethyl)-AMP. GTP + IMP + L-Aspartate <=> GDP + Orthophosphate + N6-(1,2-Dicarboxyethyl)-AMP (R01135, EC 6.3.4.4). Catalysed by adenylosuccinate synthase: Cthe_3093.
(2) N6-(1,2-Dicarboxyethyl)-AMP <=> AMP. N6-(1,2-Dicarboxyethyl)-AMP <=> Fumarate + AMP (R01083, EC 4.3.2.2). Catalysed by adenylosuccinate lyase: Cthe_0741.
(3) AMP <=> ADP. ATP + AMP <=> 2 ADP (R00127, EC 2.7.4.3). Catalysed by adenylate kinase: Cthe_2924.
(4) ADP <=> ATP. ATP + NDP <=> ADP + Nucleoside triphosphate (R00331, EC 2.7.4.6). Catalysed by nucleoside-diphosphate kinase: Cthe_0716.

Polyamine biosynthesis, arginine => agmatine => putrescine => spermidine (module M00133, complete in this genome)
(1) L-Arginine <=> Agmatine. L-Arginine <=> Agmatine + CO2 (R00566, EC 4.1.1.19). Catalysed by arginine decarboxylase: Cthe_1918.
(2) Agmatine <=> Putrescine. Agmatine + H2O <=> Putrescine + Urea (R01157, EC 3.5.3.11). Catalysed by agmatinase: Cthe_0695.
(3) New starting compound: S-Adenosyl-L-methionine <=> S-Adenosylmethioninamine. S-Adenosyl-L-methionine + H+ <=> S-Adenosylmethioninamine + CO2 (R00178, EC 4.1.1.50). Catalysed by S-adenosylmethionine decarboxylase: Cthe_0715.
(4) S-Adenosylmethioninamine + Putrescine <=> Spermidine. S-Adenosylmethioninamine + Putrescine <=> 5'-Methylthioadenosine + Spermidine (R01920, EC 2.5.1.16). Catalysed by spermidine synthase: Cthe_0694.

C1-unit interconversion, prokaryotes (module M00140, complete in this genome)
(1) Tetrahydrofolate <=> 5,10-Methylenetetrahydrofolate. 5,10-Methylenetetrahydrofolate + Glycine + H2O <=> Tetrahydrofolate + L-Serine (R00945, EC 2.1.2.1). Catalysed by glycine hydroxymethyltransferase: Cthe_1058.
(2) 5,10-Methylenetetrahydrofolate <=> 5,10-Methenyltetrahydrofolate. 5,10-Methylenetetrahydrofolate + NADP+ <=> 5,10-Methenyltetrahydrofolate + NADPH (R01220, EC 1.5.1.5). Catalysed by methylenetetrahydrofolate dehydrogenase (NADP+) / methenyltetrahydrofolate cyclohydrolase: Cthe_1093.
(3) 5,10-Methenyltetrahydrofolate <=> 10-Formyltetrahydrofolate. 5,10-Methenyltetrahydrofolate + H2O <=> 10-Formyltetrahydrofolate + H+ (R01655, EC 3.5.4.9). Catalysed by methylenetetrahydrofolate dehydrogenase (NADP+) / methenyltetrahydrofolate cyclohydrolase: Cthe_1093.
(4) 10-Formyltetrahydrofolate <=> Tetrahydrofolate. Tetrahydrofolate + Formate + ATP <=> ADP + Orthophosphate + 10-Formyltetrahydrofolate (R00943, EC 6.3.4.3). Catalysed by formate--tetrahydrofolate ligase: Cthe_2399.

Leucine biosynthesis, 2-oxoisovalerate => 2-oxoisocaproate (module M00432, complete in this genome)
(1) 3-Methyl-2-oxobutanoic acid + Acetyl-CoA <=> alpha-Isopropylmalate. alpha-Isopropylmalate + CoA <=> Acetyl-CoA + 3-Methyl-2-oxobutanoic acid + H2O (R01213, EC 2.3.3.13). Catalysed by 2-isopropylmalate synthase: Cthe_1391, Cthe_2519.
(2) alpha-Isopropylmalate => (2R,3S)-3-Isopropylmalate. alpha-Isopropylmalate <=> 2-Isopropylmaleate + H2O (R03968, EC 4.2.1.33). Catalysed by 3-isopropylmalate/(R)-2-methylmalate dehydratase large subunit: Cthe_2211; 3-isopropylmalate/(R)-2-methylmalate dehydratase small subunit: Cthe_2210. Then: (2R,3S)-3-Isopropylmalate <=> 2-Isopropylmaleate + H2O (R04001, EC 4.2.1.33). Catalysed by 3-isopropylmalate/(R)-2-methylmalate dehydratase large subunit: Cthe_2211; 3-isopropylmalate/(R)-2-methylmalate dehydratase small subunit: Cthe_2210.
(3) (2R,3S)-3-Isopropylmalate <=> 4-Methyl-2-oxopentanoate. (2R,3S)-3-Isopropylmalate + NAD+ <=> (2S)-2-Isopropyl-3-oxosuccinate + NADH + H+ (R04426, EC 1.1.1.85). Catalysed by 3-isopropylmalate dehydrogenase: Cthe_2209. Then: 4-Methyl-2-oxopentanoate + CO2 <=> (2S)-2-Isopropyl-3-oxosuccinate (R01652). Non-enzymatic.

Glycogen biosynthesis, glucose-1P => glycogen/starch (module M00854, complete in this genome)
(1) D-Glucose 1-phosphate <=> UDP-glucose. UTP + D-Glucose 1-phosphate <=> Diphosphate + UDP-glucose (R00289, EC 2.7.7.9). Catalysed by UTP--glucose-1-phosphate uridylyltransferase: Cthe_2183.
(2) UDP-glucose <=> Amylose. Reaction R00292. No gene is listed for this step.
(3) From the substrate of step 1: D-Glucose 1-phosphate <=> ADP-glucose. ATP + D-Glucose 1-phosphate <=> Diphosphate + ADP-glucose (R00948, EC 2.7.7.27). Catalysed by glucose-1-phosphate adenylyltransferase: Cthe_3166, Cthe_3167.
(4) ADP-glucose <=> Amylose. ADP-glucose + Amylose <=> ADP + Amylose (R02421, EC 2.4.1.21). Catalysed by starch synthase: Cthe_0282, Cthe_1284.
(5) Amylose <=> Starch (R02110, EC 2.4.1.18). Catalysed by 1,4-alpha-glucan branching enzyme: Cthe_2191.

Serine biosynthesis, glycerate-3P => serine (module M00020, complete in this genome)
(1) 3-Phospho-D-glycerate <=> 3-Phosphonooxypyruvate. 3-Phospho-D-glycerate + NAD+ <=> 3-Phosphonooxypyruvate + NADH + H+ (R01513, EC 1.1.1.95). Catalysed by D-3-phosphoglycerate dehydrogenase / 2-oxoglutarate reductase: Cthe_3035.
(2) 3-Phosphonooxypyruvate <=> O-Phospho-L-serine. O-Phospho-L-serine + 2-Oxoglutarate <=> 3-Phosphonooxypyruvate + L-Glutamate (R04173, EC 2.6.1.52). Catalysed by phosphoserine aminotransferase: Cthe_0295.
(3) O-Phospho-L-serine <=> L-Serine. O-Phospho-L-serine + H2O <=> L-Serine + Orthophosphate (R00582, EC 3.1.3.3). Catalysed by phosphoserine phosphatase: Cthe_0707.

Proline biosynthesis, glutamate => proline (module M00015, complete in this genome)
(1) L-Glutamate <=> L-Glutamyl 5-phosphate. ATP + L-Glutamate <=> ADP + L-Glutamyl 5-phosphate (R00239, EC 2.7.2.11). Catalysed by glutamate 5-kinase: Cthe_1766.
(2) L-Glutamyl 5-phosphate <=> L-Glutamate 5-semialdehyde. L-Glutamate 5-semialdehyde + Orthophosphate + NADP+ <=> L-Glutamyl 5-phosphate + NADPH + H+ (R03313, EC 1.2.1.41). Catalysed by glutamate-5-semialdehyde dehydrogenase: Cthe_0262.
(3) L-Glutamate 5-semialdehyde <=> (S)-1-Pyrroline-5-carboxylate. L-Glutamate 5-semialdehyde <=> (S)-1-Pyrroline-5-carboxylate + H2O (R03314). Non-enzymatic.
(4) (S)-1-Pyrroline-5-carboxylate <=> L-Proline. L-Proline + NADP+ <=> (S)-1-Pyrroline-5-carboxylate + NADPH + H+ (R01251, EC 1.5.1.2). Catalysed by pyrroline-5-carboxylate reductase: Cthe_0672.

UDP-Glc biosynthesis, Glc => UDP-Glc (module M00549, complete in this genome)
(1) alpha-D-Glucose <=> alpha-D-Glucose 6-phosphate. ATP + alpha-D-Glucose <=> ADP + alpha-D-Glucose 6-phosphate (R01786, EC 2.7.1.2). Catalysed by glucokinase: Cthe_2938.
(2) alpha-D-Glucose 6-phosphate <=> D-Glucose 1-phosphate. D-Glucose 1-phosphate <=> alpha-D-Glucose 6-phosphate (R00959, EC 5.4.2.2). Catalysed by phosphoglucomutase: Cthe_1265.
(3) D-Glucose 1-phosphate <=> UDP-glucose. Reaction R00289 (Cthe_2183), as in step 1 of module M00854.

Arginine biosynthesis, ornithine => arginine (module M00844, complete in this genome)
(1) Carbamoyl phosphate + L-Ornithine <=> L-Citrulline. Carbamoyl phosphate + L-Ornithine <=> Orthophosphate + L-Citrulline (R01398, EC 2.1.3.3). Catalysed by ornithine carbamoyltransferase: Cthe_1869.
(2) L-Citrulline + L-Aspartate <=> N-(L-Arginino)succinate. ATP + L-Citrulline + L-Aspartate <=> AMP + Diphosphate + N-(L-Arginino)succinate (R01954, EC 6.3.4.5). Catalysed by argininosuccinate synthase: Cthe_0179.
(3) N-(L-Arginino)succinate <=> L-Arginine + Fumarate. N-(L-Arginino)succinate <=> Fumarate + L-Arginine (R01086, EC 4.3.2.1). Catalysed by argininosuccinate lyase: Cthe_0178.

GDP-Man biosynthesis, Fru-6P => GDP-Man (module M01000, complete in this genome)
(1) D-Fructose 6-phosphate <=> D-Mannose 6-phosphate. D-Mannose 6-phosphate <=> D-Fructose 6-phosphate (R00772, EC 5.3.1.8). Catalysed by mannose-6-phosphate isomerase: Cthe_3116.
(2) D-Mannose 6-phosphate <=> D-Mannose 1-phosphate (R01818, EC 5.4.2.8). Catalysed by mannose-1-phosphate guanylyltransferase / phosphomannomutase: Cthe_1079, Cthe_1961.
(3) D-Mannose 1-phosphate <=> GDP-mannose. GTP + D-Mannose 1-phosphate <=> Diphosphate + GDP-mannose (R00885, EC 2.7.7.13). Catalysed by mannose-1-phosphate guanylyltransferase: Cthe_3113; mannose-1-phosphate guanylyltransferase / phosphomannomutase: Cthe_1079, Cthe_1961.

Cysteine biosynthesis, serine => cysteine (module M00021, complete in this genome)
(1) L-Serine <=> O-Acetyl-L-serine. L-Serine + Acetyl-CoA <=> O-Acetyl-L-serine + CoA (R00586, EC 2.3.1.30). Catalysed by serine O-acetyltransferase: Cthe_2066.
(2) O-Acetyl-L-serine + Hydrogen sulfide <=> L-Cysteine. O-Acetyl-L-serine + Hydrogen sulfide <=> L-Cysteine + Acetate (R00897, EC 2.5.1.47). Catalysed by cysteine synthase: Cthe_1560.

Phosphate acetyltransferase-acetate kinase pathway, acetyl-CoA => acetate (module M00579, complete in this genome)
(1) Acetyl-CoA <=> Acetyl phosphate. Acetyl-CoA + Orthophosphate <=> CoA + Acetyl phosphate (R00230, EC 2.3.1.8). Catalysed by phosphate acetyltransferase: Cthe_1029.
(2) Acetyl phosphate <=> Acetate. ATP + Acetate <=> ADP + Acetyl phosphate (R00315, EC 2.7.2.1). Catalysed by acetate kinase: Cthe_1028.

UDP-GlcA/GalA biosynthesis, UDP-Glc => UDP-GlcA => UDP-GalA (module M00999, complete in this genome)
(1) UDP-glucose <=> UDP-glucuronate. UDP-glucose + H2O + 2 NAD+ <=> UDP-glucuronate + 2 NADH + 2 H+ (R00286, EC 1.1.1.22). Catalysed by UDPglucose 6-dehydrogenase: Cthe_1352.
(2) UDP-glucuronate <=> UDP-D-galacturonate (R01385, EC 5.1.3.6). Catalysed by UDP-glucuronate 4-epimerase: Cthe_0229, Cthe_1361.

Tetrahydrofolate biosynthesis, GTP => THF (module M00126, partly present)
(1) GTP <=> Formamidopyrimidine nucleoside triphosphate. GTP + H2O <=> Formamidopyrimidine nucleoside triphosphate (R00428, EC 3.5.4.16). Catalysed by GTP cyclohydrolase IA: Cthe_2203.
(2) Formamidopyrimidine nucleoside triphosphate <=> 2,5-Diaminopyrimidine nucleoside triphosphate. Formamidopyrimidine nucleoside triphosphate + H2O <=> 2,5-Diaminopyrimidine nucleoside triphosphate + Formate (R05046, EC 3.5.4.16). Catalysed by GTP cyclohydrolase IA: Cthe_2203.
(3) 2,5-Diaminopyrimidine nucleoside triphosphate <=> 2,5-Diamino-6-(5'-triphosphoryl-3',4'-trihydroxy-2'-oxopentyl)-amino-4-oxopyrimidine (R05048, EC 3.5.4.16). Catalysed by GTP cyclohydrolase IA: Cthe_2203.
(4) 2,5-Diamino-6-(5'-triphosphoryl-3',4'-trihydroxy-2'-oxopentyl)-amino-4-oxopyrimidine <=> 7,8-Dihydroneopterin 3'-triphosphate. 7,8-Dihydroneopterin 3'-triphosphate + H2O <=> 2,5-Diamino-6-(5'-triphosphoryl-3',4'-trihydroxy-2'-oxopentyl)-amino-4-oxopyrimidine (R04639, EC 3.5.4.16). Catalysed by GTP cyclohydrolase IA: Cthe_2203.
(5) 7,8-Dihydroneopterin 3'-triphosphate <=> Dihydroneopterin phosphate. Reaction R04638. No gene is listed for this step.
(6) Dihydroneopterin phosphate <=> 7,8-Dihydroneopterin. Reaction R04621. No gene is listed for this step.
(7) 7,8-Dihydroneopterin <=> 6-(Hydroxymethyl)-7,8-dihydropterin. 7,8-Dihydroneopterin <=> Glycolaldehyde + 6-(Hydroxymethyl)-7,8-dihydropterin (R03504, EC 4.1.2.25). Catalysed by 7,8-dihydroneopterin aldolase/epimerase/oxygenase: Cthe_2582.
(8) 6-(Hydroxymethyl)-7,8-dihydropterin <=> 6-Hydroxymethyl-7,8-dihydropterin diphosphate. ATP + 6-(Hydroxymethyl)-7,8-dihydropterin <=> AMP + 6-Hydroxymethyl-7,8-dihydropterin diphosphate (R03503, EC 2.7.6.3). Catalysed by 2-amino-4-hydroxy-6-hydroxymethyldihydropteridine diphosphokinase: Cthe_2583.
(9) From the product of step 7: 6-(Hydroxymethyl)-7,8-dihydropterin <=> Dihydropteroate. 6-(Hydroxymethyl)-7,8-dihydropterin + 4-Aminobenzoate <=> Dihydropteroate + H2O (R03066, EC 2.5.1.15). Catalysed by dihydropteroate synthase: Cthe_2581.
(10) From the product of step 8: 6-Hydroxymethyl-7,8-dihydropterin diphosphate <=> Dihydropteroate. 6-Hydroxymethyl-7,8-dihydropterin diphosphate + 4-Aminobenzoate <=> Diphosphate + Dihydropteroate (R03067, EC 2.5.1.15). Catalysed by dihydropteroate synthase: Cthe_2581.
(11) Dihydropteroate <=> Dihydrofolate. ATP + Dihydropteroate + L-Glutamate <=> ADP + Orthophosphate + Dihydrofolate (R02237, EC 6.3.2.12, 6.3.2.17). Catalysed by dihydrofolate synthase / folylpolyglutamate synthase: Cthe_1384.
(12) Dihydrofolate <=> Tetrahydrofolate. Tetrahydrofolate + NAD+ <=> Dihydrofolate + NADH + H+ (R00936, EC 1.5.1.3). Catalysed by dihydrofolate reductase: Cthe_1226. Alternatively: Tetrahydrofolate + NADP+ <=> Dihydrofolate + NADPH + H+ (R00939, EC 1.5.1.3). Catalysed by dihydrofolate reductase: Cthe_1226.

De novo purine biosynthesis, PRPP + glutamine => IMP (module M00048, partly present)
(1) 5-Phospho-alpha-D-ribose 1-diphosphate + L-Glutamine <=> 5-Phosphoribosylamine. 5-Phosphoribosylamine + Diphosphate + L-Glutamate <=> L-Glutamine + 5-Phospho-alpha-D-ribose 1-diphosphate + H2O (R01072, EC 2.4.2.14). Catalysed by amidophosphoribosyltransferase: Cthe_1249.
(2) 5-Phosphoribosylamine <=> 5'-Phosphoribosylglycinamide. ATP + 5-Phosphoribosylamine + Glycine <=> ADP + Orthophosphate + 5'-Phosphoribosylglycinamide (R04144, EC 6.3.4.13). Catalysed by phosphoribosylamine---glycine ligase: Cthe_1245.
(3) 5'-Phosphoribosylglycinamide <=> 5'-Phosphoribosyl-N-formylglycinamide. 10-Formyltetrahydrofolate + 5'-Phosphoribosylglycinamide <=> Tetrahydrofolate + 5'-Phosphoribosyl-N-formylglycinamide (R04325, EC 2.1.2.2). Catalysed by phosphoribosylglycinamide formyltransferase 1: Cthe_1247.
(4) 5'-Phosphoribosyl-N-formylglycinamide <=> 2-(Formamido)-N1-(5'-phosphoribosyl)acetamidine. ATP + 5'-Phosphoribosyl-N-formylglycinamide + L-Glutamine + H2O <=> ADP + Orthophosphate + 2-(Formamido)-N1-(5'-phosphoribosyl)acetamidine + L-Glutamate (R04463, EC 6.3.5.3). Catalysed by phosphoribosylformylglycinamidine synthase: Cthe_0554; phosphoribosylformylglycinamidine synthase subunit PurS: Cthe_1981, Cthe_2836, Cthe_2846, Cthe_3054.
(5) 2-(Formamido)-N1-(5'-phosphoribosyl)acetamidine <=> Aminoimidazole ribotide. ATP + 2-(Formamido)-N1-(5'-phosphoribosyl)acetamidine <=> ADP + Orthophosphate + Aminoimidazole ribotide (R04208, EC 6.3.3.1). Catalysed by phosphoribosylformylglycinamidine cyclo-ligase: Cthe_1248.
(6) Aminoimidazole ribotide <=> 5-Carboxyamino-1-(5-phospho-D-ribosyl)imidazole. Reaction R07404. No gene is listed for this step.
(7) 5-Carboxyamino-1-(5-phospho-D-ribosyl)imidazole <=> 1-(5-Phospho-D-ribosyl)-5-amino-4-imidazolecarboxylate (R07405, EC 5.4.99.18). Catalysed by 5-(carboxyamino)imidazole ribonucleotide mutase: Cthe_1250.
(8) 1-(5-Phospho-D-ribosyl)-5-amino-4-imidazolecarboxylate <=> 1-(5'-Phosphoribosyl)-5-amino-4-(N-succinocarboxamide)-imidazole. ATP + 1-(5-Phospho-D-ribosyl)-5-amino-4-imidazolecarboxylate + L-Aspartate <=> ADP + Orthophosphate + 1-(5'-Phosphoribosyl)-5-amino-4-(N-succinocarboxamide)-imidazole (R04591, EC 6.3.2.6). Catalysed by phosphoribosylaminoimidazole-succinocarboxamide synthase: Cthe_2885.
(9) 1-(5'-Phosphoribosyl)-5-amino-4-(N-succinocarboxamide)-imidazole <=> 1-(5'-Phosphoribosyl)-5-amino-4-imidazolecarboxamide. 1-(5'-Phosphoribosyl)-5-amino-4-(N-succinocarboxamide)-imidazole <=> Fumarate + 1-(5'-Phosphoribosyl)-5-amino-4-imidazolecarboxamide (R04559, EC 4.3.2.2). Catalysed by adenylosuccinate lyase: Cthe_0741.
(10) 1-(5'-Phosphoribosyl)-5-amino-4-imidazolecarboxamide <=> 1-(5'-Phosphoribosyl)-5-formamido-4-imidazolecarboxamide. 10-Formyltetrahydrofolate + 1-(5'-Phosphoribosyl)-5-amino-4-imidazolecarboxamide <=> Tetrahydrofolate + 1-(5'-Phosphoribosyl)-5-formamido-4-imidazolecarboxamide (R04560, EC 2.1.2.3). Catalysed by phosphoribosylaminoimidazolecarboxamide formyltransferase / IMP cyclohydrolase: Cthe_1246.
(11) 1-(5'-Phosphoribosyl)-5-formamido-4-imidazolecarboxamide <=> IMP. IMP + H2O <=> 1-(5'-Phosphoribosyl)-5-formamido-4-imidazolecarboxamide (R01127, EC 3.5.4.10). Catalysed by phosphoribosylaminoimidazolecarboxamide formyltransferase / IMP cyclohydrolase: Cthe_1246.

Glycolysis (Embden-Meyerhof pathway), glucose => pyruvate (module M00001, partly present)
(1) alpha-D-Glucose <=> alpha-D-Glucose 6-phosphate. Reaction R01786 (Cthe_2938), as in step 1 of module M00549.
(2) alpha-D-Glucose 6-phosphate <=> D-Fructose 6-phosphate (R13199, EC 5.3.1.9). Catalysed by glucose-6-phosphate isomerase: Cthe_0217.
(3) D-Fructose 6-phosphate <=> D-Fructose 1,6-bisphosphate. ATP + D-Fructose 6-phosphate <=> ADP + D-Fructose 1,6-bisphosphate (R00756, EC 2.7.1.11). Catalysed by 6-phosphofructokinase 1: Cthe_1261; ATP-dependent phosphofructokinase / diphosphate-dependent phosphofructokinase: Cthe_0347.
(4) D-Fructose 1,6-bisphosphate <=> Glycerone phosphate + D-Glyceraldehyde 3-phosphate (R01068, EC 4.1.2.13). Catalysed by fructose-bisphosphate aldolase, class II: Cthe_0349.
(5) Glycerone phosphate <=> D-Glyceraldehyde 3-phosphate. D-Glyceraldehyde 3-phosphate <=> Glycerone phosphate (R01015, EC 5.3.1.1). Catalysed by triosephosphate isomerase (TIM): Cthe_0139.
(6) D-Glyceraldehyde 3-phosphate <=> 3-Phospho-D-glyceroyl phosphate. D-Glyceraldehyde 3-phosphate + Orthophosphate + NAD+ <=> 3-Phospho-D-glyceroyl phosphate + NADH + H+ (R01061, EC 1.2.1.12). Catalysed by glyceraldehyde 3-phosphate dehydrogenase (phosphorylating): Cthe_0137.
(7) 3-Phospho-D-glyceroyl phosphate <=> 3-Phospho-D-glycerate. ATP + 3-Phospho-D-glycerate <=> ADP + 3-Phospho-D-glyceroyl phosphate (R01512, EC 2.7.2.3). Catalysed by phosphoglycerate kinase: Cthe_0138.
(8) 3-Phospho-D-glycerate <=> 2-Phospho-D-glycerate. 2-Phospho-D-glycerate <=> 3-Phospho-D-glycerate (R01518, EC 5.4.2.11, 5.4.2.12). Catalysed by 2,3-bisphosphoglycerate-dependent phosphoglycerate mutase: Cthe_1435; 2,3-bisphosphoglycerate-independent phosphoglycerate mutase: Cthe_0140, Cthe_2087; 2,3-bisphosphoglycerate-independent phosphoglycerate mutase: Cthe_1292.
(9) 2-Phospho-D-glycerate <=> Phosphoenolpyruvate. 2-Phospho-D-glycerate <=> Phosphoenolpyruvate + H2O (R00658, EC 4.2.1.11). Catalysed by enolase 1/2/3: Cthe_0143.
(10) Phosphoenolpyruvate <=> Pyruvate. Reaction R00200. No gene is listed for this step.

Citrate cycle (TCA cycle, Krebs cycle) (module M00009, partly present)
(1) Acetyl-CoA + Oxaloacetate <=> Citrate. Reaction R00351 (Cthe_3027, Cthe_3157), as in step 1 of module M00010.
(2) Citrate <=> Isocitrate. Reaction R01325 (Cthe_3158), as in step 2 of module M00010. Then: Reaction R01900 (Cthe_3158), as in step 2 of module M00010. Alternatively: Reaction R01324 (Cthe_3158), as in step 2 of module M00010.
(3) Isocitrate <=> 2-Oxoglutarate. Reaction R01899 (Cthe_0285), as in step 3 of module M00010. Then: Reaction R00268 (Cthe_0285), as in step 3 of module M00010. Alternatively: Reaction R00267 (Cthe_0285), as in step 3 of module M00010.
(4) 2-Oxoglutarate + Enzyme N6-(lipoyl)lysine => [Dihydrolipoyllysine-residue succinyltransferase] S-succinyldihydrolipoyllysine. Reaction R00621 then R03316 or R01700. No gene is listed for this step.
(5) [Dihydrolipoyllysine-residue succinyltransferase] S-succinyldihydrolipoyllysine => Succinyl-CoA + Enzyme N6-(dihydrolipoyl)lysine. Reaction R02570. No gene is listed for this step.
(6) Enzyme N6-(dihydrolipoyl)lysine <=> Enzyme N6-(lipoyl)lysine. Reaction R07618. No gene is listed for this step.
* Alternative to steps 4-5: 2-Oxoglutarate <=> Succinyl-CoA. 2 Reduced ferredoxin + Succinyl-CoA + CO2 + 2 H+ <=> 2 Oxidized ferredoxin + 2-Oxoglutarate + CoA (R01197, EC 1.2.7.11, 1.2.7.3). Catalysed by 2-oxoglutarate/2-oxoacid ferredoxin oxidoreductase subunit alpha: Cthe_0866; 2-oxoglutarate/2-oxoacid ferredoxin oxidoreductase subunit beta: Cthe_0865; 2-oxoglutarate ferredoxin oxidoreductase subunit delta: Cthe_0867; 2-oxoglutarate ferredoxin oxidoreductase subunit gamma: Cthe_0864.
(7) Succinyl-CoA <=> Succinate. Reaction R00405 or R00432 or R00727 or R10343. No gene is listed for this step.
(8) Succinate <=> Fumarate. Reaction R02164. No gene is listed for this step.
(9) Fumarate <=> (S)-Malate. (S)-Malate <=> Fumarate + H2O (R01082, EC 4.2.1.2). Catalysed by fumarate hydratase subunit alpha: Cthe_3090; fumarate hydratase subunit beta: Cthe_3091.
(10) (S)-Malate <=> Oxaloacetate. Reaction R00342 or R00361. No gene is listed for this step.

Cobalamin biosynthesis, cobyrinate a,c-diamide => cobalamin (module M00122, partly present)
(1) Cob(II)yrinate a,c diamide <=> Adenosyl cobyrinate a,c diamide. 2 ATP + 2 Cob(II)yrinate a,c diamide + [Reduced NADPH---hemoprotein reductase] <=> 2 Triphosphate + 2 Adenosyl cobyrinate a,c diamide + [Oxidized NADPH---hemoprotein reductase] (R12184, EC 2.5.1.17). Catalysed by cob(I)alamin adenosyltransferase: Cthe_0965.
(2) Adenosyl cobyrinate a,c diamide <=> Adenosyl cobyrinate hexaamide. Reaction R05225. No gene is listed for this step.
(3) Adenosyl cobyrinate hexaamide <=> Adenosyl cobinamide. ATP + Adenosyl cobyrinate hexaamide + (R)-1-Aminopropan-2-ol <=> ADP + Orthophosphate + Adenosyl cobinamide (R07302, EC 6.3.1.10). Catalysed by adenosylcobinamide-phosphate synthase: Cthe_3150.
(4) Adenosyl cobinamide <=> Adenosyl cobinamide phosphate. Adenosyl cobinamide + ATP <=> Adenosyl cobinamide phosphate + ADP (R05221, EC 2.7.1.156). Catalysed by adenosylcobinamide kinase / adenosylcobinamide-phosphate guanylyltransferase: Cthe_3151. Alternatively: Adenosyl cobinamide + GTP <=> Adenosyl cobinamide phosphate + GDP (R06558, EC 2.7.1.156). Catalysed by adenosylcobinamide kinase / adenosylcobinamide-phosphate guanylyltransferase: Cthe_3151.
* Alternative to steps 3-4: Adenosyl cobyrinate hexaamide <=> Adenosyl cobinamide phosphate. Adenosyl cobyrinate hexaamide + D-1-Aminopropan-2-ol O-phosphate + ATP <=> Adenosyl cobinamide phosphate + ADP + Orthophosphate (R06529, EC 6.3.1.10). Catalysed by adenosylcobinamide-phosphate synthase: Cthe_3150.
(5) Adenosyl cobinamide phosphate <=> Adenosine-GDP-cobinamide. Adenosyl cobinamide phosphate + GTP <=> Adenosine-GDP-cobinamide + Diphosphate (R05222, EC 2.7.7.62). Catalysed by adenosylcobinamide kinase / adenosylcobinamide-phosphate guanylyltransferase: Cthe_3151.
(6) New starting compound: Dimethylbenzimidazole <=> N1-(5-Phospho-alpha-D-ribosyl)-5,6-dimethylbenzimidazole. Nicotinate D-ribonucleotide + Dimethylbenzimidazole <=> Nicotinate + N1-(5-Phospho-alpha-D-ribosyl)-5,6-dimethylbenzimidazole + H+ (R04148, EC 2.4.2.21). Catalysed by nicotinate-nucleotide--dimethylbenzimidazole phosphoribosyltransferase: Cthe_1297.
(7) N1-(5-Phospho-alpha-D-ribosyl)-5,6-dimethylbenzimidazole <=> alpha-Ribazole. N1-(5-Phospho-alpha-D-ribosyl)-5,6-dimethylbenzimidazole + H2O <=> alpha-Ribazole + Orthophosphate (R04594, EC 3.1.3.73). Catalysed by alpha-ribazole phosphatase: Cthe_3153.
(8) Adenosine-GDP-cobinamide + alpha-Ribazole <=> Cobamide coenzyme. Cobamide coenzyme + GMP <=> Adenosine-GDP-cobinamide + alpha-Ribazole (R05223, EC 2.7.8.26). Catalysed by adenosylcobinamide-GDP ribazoletransferase: Cthe_3152.

Reductive pentose phosphate cycle (Calvin cycle) (module M00165, partly present)
(1) CO2 + D-Ribulose 1,5-bisphosphate <=> 3-Phospho-D-glycerate. Reaction R00024. No gene is listed for this step.
(2) 3-Phospho-D-glycerate <=> 3-Phospho-D-glyceroyl phosphate. Reaction R01512 (Cthe_0138), as in step 7 of module M00001.
(3) 3-Phospho-D-glyceroyl phosphate <=> D-Glyceraldehyde 3-phosphate. Reaction R01061 (Cthe_0137), as in step 6 of module M00001.
(4) D-Glyceraldehyde 3-phosphate <=> Glycerone phosphate. Reaction R01015 (Cthe_0139), as in step 5 of module M00001.
(5) D-Glyceraldehyde 3-phosphate + Glycerone phosphate <=> D-Fructose 1,6-bisphosphate. Reaction R01068 (Cthe_0349), as in step 4 of module M00001.
(6) D-Fructose 1,6-bisphosphate <=> D-Fructose 6-phosphate. Reaction R00762. No gene is listed for this step.
(7) D-Fructose 6-phosphate + D-Glyceraldehyde 3-phosphate <=> D-Erythrose 4-phosphate + D-Xylulose 5-phosphate (R01067, EC 2.2.1.1). Catalysed by transketolase: Cthe_2443, Cthe_2444, Cthe_2704, Cthe_2705.
(8) D-Erythrose 4-phosphate + Glycerone phosphate <=> Sedoheptulose 1,7-bisphosphate. Sedoheptulose 1,7-bisphosphate <=> Glycerone phosphate + D-Erythrose 4-phosphate (R01829, EC 4.1.2.13). Catalysed by fructose-bisphosphate aldolase, class II: Cthe_0349.
(9) From the product of step 7: D-Erythrose 4-phosphate + D-Fructose 6-phosphate <=> Sedoheptulose 7-phosphate + D-Glyceraldehyde 3-phosphate. Reaction R08575. No gene is listed for this step.
(10) From the product of step 8: Sedoheptulose 1,7-bisphosphate <=> Sedoheptulose 7-phosphate. Reaction R01845. No gene is listed for this step.
(11) Sedoheptulose 7-phosphate + D-Glyceraldehyde 3-phosphate <=> D-Ribose 5-phosphate + D-Xylulose 5-phosphate (R01641, EC 2.2.1.1). Catalysed by transketolase: Cthe_2443, Cthe_2444, Cthe_2704, Cthe_2705.
(12) D-Ribose 5-phosphate <=> D-Ribulose 5-phosphate (R01056, EC 5.3.1.6). Catalysed by ribose 5-phosphate isomerase B: Cthe_2597.
(13) From the product of step 11: D-Xylulose 5-phosphate <=> D-Ribulose 5-phosphate. D-Ribulose 5-phosphate <=> D-Xylulose 5-phosphate (R01529, EC 5.1.3.1). Catalysed by ribulose-phosphate 3-epimerase: Cthe_0576.
(14) D-Ribulose 5-phosphate <=> D-Ribulose 1,5-bisphosphate. Reaction R01523. No gene is listed for this step.

Riboflavin biosynthesis, plants and bacteria, GTP => riboflavin/FMN/FAD (module M00125, partly present)
(1) GTP <=> 2,5-Diamino-6-(5-phospho-D-ribosylamino)pyrimidin-4(3H)-one. GTP + 4 H2O <=> Formate + 2,5-Diamino-6-(5-phospho-D-ribosylamino)pyrimidin-4(3H)-one + 2 Orthophosphate (R00425, EC 3.5.4.25). Catalysed by 3,4-dihydroxy 2-butanone 4-phosphate synthase / GTP cyclohydrolase II: Cthe_0106.
(2) 2,5-Diamino-6-(5-phospho-D-ribosylamino)pyrimidin-4(3H)-one <=> 5-Amino-6-(5'-phosphoribosylamino)uracil. 2,5-Diamino-6-(5-phospho-D-ribosylamino)pyrimidin-4(3H)-one + H2O <=> 5-Amino-6-(5'-phosphoribosylamino)uracil + Ammonia (R03459, EC 3.5.4.26). Catalysed by diaminohydroxyphosphoribosylaminopyrimidine deaminase / 5-amino-6-(5-phosphoribosylamino)uracil reductase: Cthe_0104.
(3) 5-Amino-6-(5'-phosphoribosylamino)uracil <=> 5-Amino-6-(5'-phospho-D-ribitylamino)uracil. 5-Amino-6-(5'-phospho-D-ribitylamino)uracil + NADP+ <=> 5-Amino-6-(5'-phosphoribosylamino)uracil + NADPH + H+ (R03458, EC 1.1.1.193). Catalysed by diaminohydroxyphosphoribosylaminopyrimidine deaminase / 5-amino-6-(5-phosphoribosylamino)uracil reductase: Cthe_0104.
(4) 5-Amino-6-(5'-phospho-D-ribitylamino)uracil <=> 5-Amino-6-(1-D-ribitylamino)uracil. Reaction R07280. No gene is listed for this step.
(5) New starting compound: D-Ribulose 5-phosphate <=> L-3,4-Dihydroxybutan-2-one 4-phosphate. D-Ribulose 5-phosphate <=> L-3,4-Dihydroxybutan-2-one 4-phosphate + Formate (R07281, EC 4.1.99.12). Catalysed by 3,4-dihydroxy 2-butanone 4-phosphate synthase / GTP cyclohydrolase II: Cthe_0106.
(6) 5-Amino-6-(1-D-ribitylamino)uracil + L-3,4-Dihydroxybutan-2-one 4-phosphate <=> 6,7-Dimethyl-8-(D-ribityl)lumazine. 5-Amino-6-(1-D-ribitylamino)uracil + L-3,4-Dihydroxybutan-2-one 4-phosphate <=> 6,7-Dimethyl-8-(D-ribityl)lumazine + 2 H2O + Orthophosphate (R04457, EC 2.5.1.78). Catalysed by 6,7-dimethyl-8-ribityllumazine synthase: Cthe_0107.
(7) 6,7-Dimethyl-8-(D-ribityl)lumazine <=> Riboflavin. 2 6,7-Dimethyl-8-(D-ribityl)lumazine <=> Riboflavin + 5-Amino-6-(1-D-ribitylamino)uracil (R00066, EC 2.5.1.9). Catalysed by riboflavin synthase: Cthe_0105.
(8) Riboflavin <=> FMN. ATP + Riboflavin <=> ADP + FMN (R00549, EC 2.7.1.26). Catalysed by riboflavin kinase / FMN adenylyltransferase: Cthe_0987.
(9) FMN <=> FAD. ATP + FMN <=> Diphosphate + FAD (R00161, EC 2.7.7.2). Catalysed by riboflavin kinase / FMN adenylyltransferase: Cthe_0987.

Deoxyribonucleotide biosynthesis, ADP/GDP/CDP/UDP => dATP/dGTP/dCTP/dUTP (module M00053, partly present)
(1) ADP <=> dADP. dADP + Thioredoxin disulfide + H2O <=> Thioredoxin + ADP (R02017, EC 1.17.4.1). Catalysed by ribonucleoside-diphosphate reductase alpha chain: Cthe_0053.
(2) dADP <=> dATP. ATP + dADP <=> ADP + dATP (R01137, EC 2.7.4.6). Catalysed by nucleoside-diphosphate kinase: Cthe_0716.
(3) New starting compound: GDP <=> dGDP. dGDP + Thioredoxin disulfide + H2O <=> GDP + Thioredoxin (R02019, EC 1.17.4.1). Catalysed by ribonucleoside-diphosphate reductase alpha chain: Cthe_0053.
(4) dGDP <=> dGTP. ATP + dGDP <=> ADP + dGTP (R01857, EC 2.7.4.6). Catalysed by nucleoside-diphosphate kinase: Cthe_0716.
(5) New starting compound: CDP <=> dCDP. dCDP + Thioredoxin disulfide + H2O <=> Thioredoxin + CDP (R02024, EC 1.17.4.1). Catalysed by ribonucleoside-diphosphate reductase alpha chain: Cthe_0053.
(6) dCDP <=> dCTP. ATP + dCDP <=> ADP + dCTP (R02326, EC 2.7.4.6). Catalysed by nucleoside-diphosphate kinase: Cthe_0716.
(7) New starting compound: UDP <=> dUDP. dUDP + Thioredoxin disulfide + H2O <=> Thioredoxin + UDP (R02018, EC 1.17.4.1). Catalysed by ribonucleoside-diphosphate reductase alpha chain: Cthe_0053.
(8) dUDP <=> dUTP. ATP + dUDP <=> ADP + dUTP (R02331, EC 2.7.4.6). Catalysed by nucleoside-diphosphate kinase: Cthe_0716.

Gluconeogenesis, oxaloacetate => fructose-6P (module M00003, partly present)
(1) Oxaloacetate <=> Phosphoenolpyruvate. GTP + Oxaloacetate <=> GDP + Phosphoenolpyruvate + CO2 (R00431, EC 4.1.1.32). Catalysed by phosphoenolpyruvate carboxykinase (GTP): Cthe_2874. Alternatively: ITP + Oxaloacetate <=> IDP + Phosphoenolpyruvate + CO2 (R00726, EC 4.1.1.32). Catalysed by phosphoenolpyruvate carboxykinase (GTP): Cthe_2874.
(2) Phosphoenolpyruvate <=> 2-Phospho-D-glycerate. Reaction R00658 (Cthe_0143), as in step 9 of module M00001.
(3) 2-Phospho-D-glycerate <=> 3-Phospho-D-glycerate. Reaction R01518 (Cthe_1435, Cthe_0140, Cthe_2087, Cthe_1292), as in step 8 of module M00001.
(4) 3-Phospho-D-glycerate <=> 3-Phospho-D-glyceroyl phosphate. Reaction R01512 (Cthe_0138), as in step 7 of module M00001.
(5) 3-Phospho-D-glyceroyl phosphate <=> D-Glyceraldehyde 3-phosphate. Reaction R01061 (Cthe_0137), as in step 6 of module M00001.
(6) D-Glyceraldehyde 3-phosphate <=> Glycerone phosphate. Reaction R01015 (Cthe_0139), as in step 5 of module M00001.
(7) Glycerone phosphate + D-Glyceraldehyde 3-phosphate <=> D-Fructose 1,6-bisphosphate. Reaction R01068 (Cthe_0349), as in step 4 of module M00001.
(8) D-Fructose 1,6-bisphosphate <=> D-Fructose 6-phosphate. Reaction R00762. No gene is listed for this step.

C5 isoprenoid biosynthesis, non-mevalonate pathway (module M00096, partly present)
(1) D-Glyceraldehyde 3-phosphate + Pyruvate <=> 1-Deoxy-D-xylulose 5-phosphate. Pyruvate + D-Glyceraldehyde 3-phosphate <=> 1-Deoxy-D-xylulose 5-phosphate + CO2 (R05636, EC 2.2.1.7). Catalysed by 1-deoxy-D-xylulose-5-phosphate synthase: Cthe_0828.
(2) 1-Deoxy-D-xylulose 5-phosphate <=> 2-C-Methyl-D-erythritol 4-phosphate. 2-C-Methyl-D-erythritol 4-phosphate + NADP+ <=> 1-Deoxy-D-xylulose 5-phosphate + NADPH + H+ (R05688, EC 1.1.1.267). Catalysed by 1-deoxy-D-xylulose-5-phosphate reductoisomerase: Cthe_0999.
(3) 2-C-Methyl-D-erythritol 4-phosphate <=> 4-(Cytidine 5'-diphospho)-2-C-methyl-D-erythritol. 2-C-Methyl-D-erythritol 4-phosphate + CTP <=> 4-(Cytidine 5'-diphospho)-2-C-methyl-D-erythritol + Diphosphate (R05633, EC 2.7.7.60). Catalysed by 2-C-methyl-D-erythritol 4-phosphate cytidylyltransferase: Cthe_2941.
(4) 4-(Cytidine 5'-diphospho)-2-C-methyl-D-erythritol <=> 2-Phospho-4-(cytidine 5'-diphospho)-2-C-methyl-D-erythritol. 4-(Cytidine 5'-diphospho)-2-C-methyl-D-erythritol + ATP <=> 2-Phospho-4-(cytidine 5'-diphospho)-2-C-methyl-D-erythritol + ADP (R05634, EC 2.7.1.148). Catalysed by 4-diphosphocytidyl-2-C-methyl-D-erythritol kinase: Cthe_2403.
(5) 2-Phospho-4-(cytidine 5'-diphospho)-2-C-methyl-D-erythritol <=> 2-C-Methyl-D-erythritol 2,4-cyclodiphosphate. 2-Phospho-4-(cytidine 5'-diphospho)-2-C-methyl-D-erythritol <=> 2-C-Methyl-D-erythritol 2,4-cyclodiphosphate + CMP (R05637, EC 4.6.1.12). Catalysed by 2-C-methyl-D-erythritol 2,4-cyclodiphosphate synthase: Cthe_2946.
